SRR9205813.asm1 (Gibbons-Lab/2021_microbiome_course_data): Valine, leucine, and isoleucine metabolism
Organism: an organism or community that the file does not name
22 reactions and 19 genes.
The model file names no subsystems; reactions are grouped by the subsystem or pathway that their identifiers have in BiGG, VMH, KEGG or MetaCyc, so a group may be only a fragment of its pathway.

1. L 3 aminoisobutyrate transaminase
   L-Alanine + (S)-Methylmalonate semialdehyde ⇌ L-3-Amino-isobutanoate + Pyruvate  (cytosol)
   Genes: k141_15_52

2. 2-aceto-2-hydroxybutanoate synthase, EC 2.2.1.6
   2-Oxobutanoate + H+ + Pyruvate → (S)-2-Aceto-2-hydroxybutanoate + CO2  (cytosol)
   Genes: k141_43_43 or k141_62_296 or (k141_43_43 and k141_82_84) or (k141_62_296 and k141_82_84)

3. Ketol-acid reductoisomerase (2-Acetolactate), EC 1.1.1.86
   (S)-2-Aceto-2-hydroxybutanoate + H+ + NADPH ⇌ (R)-2,3-Dihydroxy-3-methylpentanoate + NADP+  (cytosol)
   Genes: k141_62_292

4. Dihydroxy-acid dehydratase (2,3-dihydroxy-3-methylpentanoate), EC 4.2.1.9
   (R)-2,3-Dihydroxy-3-methylpentanoate → (S)-3-Methyl-2-oxopentanoate + H2O  (cytosol)
   Genes: k141_62_297

5. Isoleucine transaminase, EC 2.6.1.42
   2-Oxoglutarate + L-Isoleucine ⇌ (S)-3-Methyl-2-oxopentanoate + L-Glutamate  (cytosol)
   Genes: k141_66_20

6. Leucine transaminase, EC 2.6.1.42, 2.6.1.6, 2.6.1.67
   2-Oxoglutarate + L-Leucine ⇌ 4-Methyl-2-oxopentanoate + L-Glutamate  (cytosol)
   Genes: k141_66_20

7. Valine transaminase, EC 2.6.1.42, 2.6.1.6
   2-Oxoglutarate + L-Valine ⇌ 3-Methyl-2-oxobutanoate + L-Glutamate  (cytosol)
   Genes: k141_22_4 or k141_66_20

8. 2-isopropylmalate synthase, EC 2.3.3.13
   3-Methyl-2-oxobutanoate + Acetyl-CoA + H2O → 3-Carboxy-3-hydroxy-4-methylpentanoate + CoA + H+  (cytosol)
   Genes: k141_43_92 or k141_43_96

9. 2-isopropylmalate hydratase, EC 4.2.1.33
   2-Isopropylmaleate + H2O ⇌ 3-Carboxy-3-hydroxy-4-methylpentanoate  (cytosol)
   Genes: k141_43_93 or k141_43_95 or (k141_43_93 and k141_43_95)

10. Acetolactate synthase, EC 2.2.1.6
   H+ + 2 Pyruvate → (S)-2-Acetolactate + CO2  (cytosol)
   Genes: k141_43_43 or k141_62_296 or (k141_43_43 and k141_82_84) or (k141_62_296 and k141_82_84)

11. Ketol-acid reductoisomerase (2,3-dihydroxy-3-methylbutanoate), EC 1.1.1.383, 1.1.1.86
   (R)-2,3-Dihydroxy-3-methylbutanoate + NADP+ ⇌ (S)-2-Acetolactate + H+ + NADPH  (cytosol)
   Genes: k141_62_292

12. 3-hydroxyisobutyryl-CoA hydrolase, EC 3.1.2.4
   (S)-3-Hydroxyisobutyryl-CoA + H2O → 3-Hydroxy-2-methylpropanoate + CoA + H+  (cytosol)

13. Acyl CoA dehydrogenase  isobutyryl CoA, EC 1.3.99.2
   2 Isobutyryl-CoA + O2 → 2 2-Methylprop-2-enoyl-CoA + 2 H2O  (cytosol)
   Genes: k141_43_29

14. Dihydroxy-acid dehydratase (2,3-dihydroxy-3-methylbutanoate), EC 4.2.1.9
   (R)-2,3-Dihydroxy-3-methylbutanoate → 3-Methyl-2-oxobutanoate + H2O  (cytosol)
   Genes: k141_62_297

15. IBHH
   2 methylbutyraldehyde + NADH ⇌ H+ + Isobutanol + NAD+  (cytosol)
   Genes: k141_38_286

16. 3-isopropylmalate dehydrogenase, EC 1.1.1.85
   3-Carboxy-2-hydroxy-4-methylpentanoate + NAD+ → 3-Carboxy-4-methyl-2-oxopentanoate + H+ + NADH  (cytosol)
   Genes: k141_43_91 or k141_62_288

17. 2-Oxo-4-methyl-3-carboxypentanoate decarboxylation, EC 1.1.1.85
   3-Carboxy-4-methyl-2-oxopentanoate + H+ → 4-Methyl-2-oxopentanoate + CO2  (cytosol)
   Genes: k141_43_91 or k141_62_288 (can also be spontaneous)

18. 3-isopropylmalate dehydratase, EC 4.2.1.33
   3-Carboxy-2-hydroxy-4-methylpentanoate ⇌ 2-Isopropylmaleate + H2O  (cytosol)
   Genes: k141_43_93 or k141_43_95 or (k141_43_93 and k141_43_95)

19. Isovaleryl CoA synthetase
   3-Methylbutanoic acid + ATP + CoA → AMP + Isovaleryl-CoA + Diphosphate  (cytosol)
   Genes: k141_77_51

20. Methylmalonate semialdehyde dehydrogenase, EC 1.2.1.27
   2-Methyl-3-oxopropanoate + CoA + NAD+ → CO2 + NADH + Propanoyl-CoA  (cytosol)

21. L-threonine deaminase, EC 4.3.1.19
   L-Threonine → 2-Oxobutanoate + Ammonium  (cytosol)
   Genes: k141_0_193 or k141_62_296 or k141_82_120

22. Isoleucine biosynthesi step i
   2-Oxobutanoate + Hydroxy ethyl Thiamin diphosphate → (S)-2-Aceto-2-hydroxybutanoate + Thiamine diphosphate  (cytosol)
   Genes: k141_62_296

Genes: k141_15_52, k141_43_43, k141_62_296, k141_82_84, k141_43_29, k141_62_297, k141_38_286, k141_66_20, k141_43_91, k141_62_288, k141_43_93, k141_43_95, k141_43_92, k141_43_96, k141_77_51, k141_62_292, k141_0_193, k141_82_120, k141_22_4